Cardiolipin Biosynthesis CL(22:6(4Z,7Z,10Z,13Z,16Z,19Z)/18:1(9Z)/20:2(11Z,14Z)/22:5(7Z,10Z,13Z,16Z,19Z)) (SMP0323248)

Organism: Mus musculus
Category: Metabolite Pathway / Metabolic

Summary
Cardiolipin (CL) is an important component of the inner mitochondrial membrane where it constitutes about 20% of the total lipid composition. It is essential for the optimal function of numerous enzymes that are involved in mitochondrial energy metabolism (Wikipedia). Cardiolipin biosynthesis occurs mainly in the mitochondria, but there also exists an alternative synthesis route for CDP-diacylglycerol that takes place in the endoplasmic reticulum. This second route may supplement this pathway. All membrane-localized enzymes are coloured dark green in the image. First, dihydroxyacetone phosphate (or glycerone phosphate) from glycolysis is used by the cytosolic enzyme glycerol-3-phosphate dehydrogenase [NAD(+)] to synthesize sn-glycerol 3-phosphate. Second, the mitochondrial outer membrane enzyme glycerol-3-phosphate acyltransferase esterifies an acyl-group to the sn-1 position of sn-glycerol 3-phosphate to form 1-acyl-sn-glycerol 3-phosphate (lysophosphatidic acid or LPA). Third, the enzyme 1-acyl-sn-glycerol-3-phosphate acyltransferase converts LPA into phosphatidic acid (PA or 1,2-diacyl-sn-glycerol 3-phosphate) by esterifying an acyl-group to the sn-2 position of the glycerol backbone. PA is then transferred to the inner mitochondrial membrane to continue cardiolipin synthesis. Fourth, magnesium-dependent phosphatidate cytidylyltransferase catalyzes the conversion of PA into CDP-diacylglycerol. Fifth, CDP-diacylglycerol--glycerol-3-phosphate 3-phosphatidyltransferase synthesizes phosphatidylglycerophosphate (PGP). Sixth, phosphatidylglycerophosphatase and protein-tyrosine phosphatase dephosphorylates PGP to form phosphatidylglycerol (PG). Last, cardiolipin synthase catalyzes the synthesis of cardiolipin by transferring a phosphatidyl group from a second CDP-diacylglycerol to PG. It requires a divalent metal cation cofactor.

Reactions among these elements
1. Dihydroxyacetone phosphate + NADH => Glycerol 3-phosphate + NAD; enzyme: Glycerol-3-phosphate dehydrogenase [NAD(+)], cytoplasmic (Gpd1)
2. Docosahexaenoyl-CoA + Glycerol 3-phosphate => Coenzyme A + LysoPA(22:6(4Z,7Z,10Z,13Z,16Z,19Z)/0:0); enzyme: Glycerol-3-phosphate acyltransferase (Gpam)
3. LysoPA(22:6(4Z,7Z,10Z,13Z,16Z,19Z)/0:0) + Oleoyl-CoA => PA(22:6(4Z,7Z,10Z,13Z,16Z,19Z)/18:1(9Z)) + Coenzyme A; enzyme: 1-Acyl-sn-glycerol-3-phosphate acyltransferase epsilon (Agpat5)
4. Cytidine triphosphate + PA(22:6(4Z,7Z,10Z,13Z,16Z,19Z)/18:1(9Z)) => Pyrophosphate + CDP-DG(22:6(4Z,7Z,10Z,13Z,16Z,19Z)/18:1(9Z)); enzyme: Phosphatidate cytidylyltransferase 2 (Cds2)
5. CDP-DG(22:6(4Z,7Z,10Z,13Z,16Z,19Z)/18:1(9Z)) + Glycerol 3-phosphate => PGP(22:6(4Z,7Z,10Z,13Z,16Z,19Z)/18:1(9Z)) + Cytidine monophosphate; enzyme: CDP-diacylglycerol--glycerol-3-phosphate 3-phosphatidyltransferase, mitochondrial (Pgs1)

Proteins
Glycerol-3-phosphate dehydrogenase [NAD(+)], cytoplasmic (Gpd1, P13707); Glycerol-3-phosphate dehydrogenase [NAD(+)], cytoplasmic (Gpd1, Q5DTS5); 1-Acyl-sn-glycerol-3-phosphate acyltransferase epsilon (Agpat5, Q9D1E8); 1-acyl-sn-glycerol-3-phosphate acyltransferase epsilon (Agpat5, Q8CGN6); Phosphatidate cytidylyltransferase 2 (Cds2, Q99L43); Phosphatidate cytidylyltransferase 2 (Cds2, Q6NSU1); CDP-diacylglycerol--glycerol-3-phosphate 3-phosphatidyltransferase, mitochondrial (Pgs1, Q8BHF7); CDP-diacylglycerol--glycerol-3-phosphate 3-phosphatidyltransferase, mitochondrial (Pgs1, Q8R4R7); Phosphatidylglycerophosphatase and protein-tyrosine phosphatase 1 (Ptpmt1, Q66GT5); Phosphatidylglycerophosphatase and protein-tyrosine phosphatase 1 (Ptpmt1, Q9D622); Glycerol-3-phosphate acyltransferase; Cardiolipin synthase

Genes in the diagram
Gpam, Crls1

Metabolites
CDP-DG(22:6(4Z,7Z,10Z,13Z,16Z,19Z)/18:1(9Z)); Coenzyme A; Cytidine monophosphate; Cytidine triphosphate; Dihydroxyacetone phosphate; Docosahexaenoyl-CoA; Glycerol 3-phosphate; Hydrogen Ion; LysoPA(22:6(4Z,7Z,10Z,13Z,16Z,19Z)/0:0); NAD; NADH; Oleoyl-CoA; PA(22:6(4Z,7Z,10Z,13Z,16Z,19Z)/18:1(9Z)); PG(16:0/16:0); PGP(22:6(4Z,7Z,10Z,13Z,16Z,19Z)/18:1(9Z)); Phosphate; Pyrophosphate; Water

References
PMID 3027100, PMID 3755721, PMID 3015943, PMID 1721057, PMID 16682971, PMID 16141072